Exported by metabolic package - OptFlux Project (Fxe/biomodels): Methionine Metabolism
Organism: an organism or community that the file does not name
7 reactions.
The model file names no subsystems; reactions are grouped by the subsystem or pathway that their identifiers have in BiGG, VMH, KEGG or MetaCyc, so a group may be only a fragment of its pathway.

1. Homoserine O-succinyltransferase, EC 2.3.1.46
   Succinyl-CoA_C25H40N7O19P3S + L-Homoserine_C4H9NO3 => Coenzyme A_C21H36N7O16P3S + O-Succinyl-L-homoserine_C8H13NO6  (cytosol)

2. O-succinylhomoserine lyase (L-cysteine), EC 2.5.1.48
   O-Succinyl-L-homoserine_C8H13NO6 + L-Cysteine_C3H7NO2S => L-Cystathionine_C7H14N2O4S + H+ + Succinate_C4H6O4  (cytosol)

3. Cystathionine b-lyase, EC 4.4.1.8
   L-Cystathionine_C7H14N2O4S + H2O_H2O <=> Pyruvate_C3H4O3 + Ammonium_H3N + L-Homocysteine_C4H9NO2S  (cytosol) Closed in the default model.

4. Methionine synthase, EC 2.1.1.13
   L-Homocysteine_C4H9NO2S + 5-Methyltetrahydrofolate_C20H25N7O6 => H+ + 5,6,7,8-Tetrahydrofolate_C19H23N7O6 + L-Methionine_C5H11NO2S  (cytosol)

5. Methionine adenosyltransferase, EC 2.5.1.6
   H2O_H2O + ATP_C10H16N5O13P3 + L-Methionine_C5H11NO2S => S-Adenosyl-L-methionine_C15H22N6O5S + Diphosphate_H4O7P2 + Phosphate_H3O4P  (cytosol)

6. S-adenosylhomocysteine nucleosidase, EC 3.2.2.9
   H2O_H2O + S-Adenosyl-L-homocysteine_C14H20N6O5S => S-Ribosyl-L-homocysteine_C9H17NO6S + Adenine_C5H5N5  (cytosol)

7. S-ribosylhomocysteine cleavage enzyme, EC 4.4.1.21
   S-Ribosyl-L-homocysteine_C9H17NO6S => 4,5-dihydroxy-2,3-pentanedione_C5H8O4 + L-Homocysteine_C4H9NO2S  (cytosol)